SRR9205885.asm1 (Gibbons-Lab/2021_microbiome_course_data): Nucleotide Metabolism
Organism: an organism or community that the file does not name
47 reactions and 20 genes.
The model file names no subsystems; reactions are grouped by the subsystem or pathway that their identifiers have in BiGG, VMH, KEGG or MetaCyc, so a group may be only a fragment of its pathway.

- AMP + Inorganic triphosphate <-> ADP + Diphosphate in the cytosol. Adenylate kinase (Inorganic triphosphate) (EC 2.7.4.3), encoded by k141_46_58.
- AMP + Inorganic triphosphate <-> ADP + Diphosphate in the cytosol. Adenylate kinase (Inorganic triphosphate), encoded by k141_46_58.
- 5-amino-1-(5-phospho-D-ribosyl)imidazole + ATP + Bicarbonate -> 5-amino-1-(5-phospho-D-ribosyl)imidazole-4-carboxylate + ADP + H+ + Phosphate in the cytosol. NCAIR synthetase and NCAIR mutase, encoded by k141_5_79.
- L-Aspartate + Carbamoyl phosphate -> N-Carbamoyl-L-aspartate + H+ + Phosphate in the cytosol. Aspartate carbamoyltransferase, encoded by k141_54_350.
- ATP + Pyridoxamine -> ADP + Pyridoxamine 5'-phosphate + H+ in the cytosol. ATP pyridoxal 5'-phosphotransferase, encoded by k141_0_99.
- Cytidine + DTTP <-> CMP + DTDP + H+ in the cytosol. DTTP cytidine 5'-phosphotransferase, encoded by k141_19_10.
- CMP + H2O + H+ -> Ammonium + UMP in the cytosol. CMP deaminase (EC 3.5.4.12), encoded by k141_20_31 or k141_9_38.
- ATP + Ammonium + UTP -> ADP + CTP + 2 H+ + Phosphate in the cytosol. CTP synthase  NH3 (EC 6.3.4.2), encoded by k141_54_185.
- ATP + Cytidine -> ADP + CMP + H+ in the cytosol. Cytidine kinase (ATP), encoded by k141_19_10.
- Cytidine + GTP -> CMP + GDP + H+ in the cytosol. Cytidine kinase (GTP), encoded by k141_19_10.
- Cytidine + DGTP <-> CMP + DGDP + H+ in the cytosol. Cytidylate kinase (dCMP,dGTP), encoded by k141_19_10.
- Cytidine + DATP -> CMP + DADP + H+ in the cytosol. DATP cytidine 5'-phosphotransferase, encoded by k141_19_10.
- DATP + Uridine -> DADP + UMP + H+ in the cytosol. DATP uridine 5'-phosphotransferase, encoded by k141_19_10.
- Cytidine + DCTP -> CMP + DCDP + H+ in the cytosol. DCTP cytidine 5'-phosphotransferase, encoded by k141_19_10.
- DGTP + Uridine -> DGDP + UMP + H+ in the cytosol. DGTP uridine 5'-phosphotransferase, encoded by k141_19_10.
- (S)-Dihydroorotate + Nicotinamide adenine dinucleotide -> H+ + Nicotinamide adenine dinucleotide - reduced + Orotate in the cytosol. Dihydoorotic acid dehydrogenase NAD, encoded by k141_76_87 or (k141_0_241 and k141_0_242).
- ATP + Deoxyribose -> 2-Deoxy-D-ribose 5-phosphate + ADP + H+ in the cytosol. Deoxyribokinase, encoded by k141_5_387.
- DTTP + Uridine -> DTDP + UMP + H+ in the cytosol. DTTP uridine 5'-phosphotransferase, encoded by k141_19_10.
- Cytidine + DUTP -> CMP + DUDP + H+ in the cytosol. DUTP cytidine 5'-phosphotransferase, encoded by k141_19_10.
- DUTP + H2O -> DUMP + Diphosphate + H+ in the cytosol. DUTP diphosphatase, encoded by k141_47_120.
- DUMP + H2O -> Deoxyuridine + Phosphate in the cytosol. 5'-nucleotidase (dUMP), encoded by k141_5_57 or k141_65_62.
- ATP + Deoxyuridine -> ADP + DUMP + H+ in the cytosol. Deoxyuridine kinase (ATP:Deoxyuridine), encoded by k141_65_62.
- Deoxyuridine + Phosphate <-> 2-Deoxy-D-ribose 1-phosphate + Uracil in the cytosol. Deoxyuridine phosphorylase, encoded by k141_12_14.
- Deoxyadenosine + Phosphate <-> 2-Deoxy-D-ribose 1-phosphate + Adenine in the cytosol. Purine-nucleoside phosphorylase (Deoxyadenosine), encoded by k141_12_14.
- Deoxyguanosine + Phosphate <-> 2-Deoxy-D-ribose 1-phosphate + Guanine in the cytosol. Purine-nucleoside phosphorylase (Deoxyguanosine), encoded by k141_12_14.
- Deoxyinosine + Phosphate <-> 2-Deoxy-D-ribose 1-phosphate + Hypoxanthine in the cytosol. Purine-nucleoside phosphorylase (Deoxyinosine), encoded by k141_12_14.
- Inosine + Phosphate <-> Hypoxanthine + Alpha-D-Ribose 1-phosphate in the cytosol. Purine-nucleoside phosphorylase (Inosine), encoded by k141_12_14.
- Adenosine + Phosphate <-> Adenine + Alpha-D-Ribose 1-phosphate in the cytosol. Purine-nucleoside phosphorylase (Adenosine), encoded by k141_12_14.
- Phosphate + Xanthosine <-> Alpha-D-Ribose 1-phosphate + Xanthine in the cytosol. Purine-nucleoside phosphorylase (Xanthosine), encoded by k141_12_14.
- DUTP + Uridine -> DUDP + UMP + H+ in the cytosol. DUTP uridine 5'-phosphotransferase, encoded by k141_19_10.
- ATP + L-Glutamate + TRNA (Glu) -> AMP + L-Glutamyl-tRNA(Glu) + Diphosphate in the cytosol. Glutamyl-tRNA synthetase, encoded by k141_11_9.
- 5-Methylcytosine + H2O + H+ -> Ammonium + Thymine in the cytosol. 5-Methylcytosine aminohydrolase (EC 3.5.4.1), encoded by k141_65_105.
- DITP(4-) + H2O -> DIMP C10H12N4O7P + Diphosphate + H+ in the cytosol. Nucleoside triphosphate pyrophosphorylase (ditp), encoded by k141_64_38.
- H2O + XTP -> Diphosphate + Xanthosine 5'-phosphate + H+ in the cytosol. Nucleoside triphosphate pyrophosphorylase (xtp), encoded by k141_64_38.
- DGTP + H2O -> DGMP + Diphosphate + H+ in the cytosol. Nucleoside triphosphate pyrophosphorylase (dgtp), encoded by k141_64_38.
- GTP + H2O -> GMP + Diphosphate + H+ in the cytosol. Nucleoside triphosphate pyrophosphorylase (gtp), encoded by k141_64_38.
- H2O + UTP -> Diphosphate + UMP + H+ in the cytosol. Nucleoside triphosphate pyrophosphorylase (utp), encoded by k141_64_38.
- H2O + ITP -> IMP + Diphosphate + H+ in the cytosol. Nucleoside triphosphate pyrophosphorylase (itp), encoded by k141_64_38.
- Guanosine + Phosphate -> Guanine + Alpha-D-Ribose 1-phosphate in the cytosol. Purine-nucleoside phosphorylase (Guanosine), encoded by k141_12_14.
- ATP + Thymidine -> ADP + DTMP + H+ in the cytosol. Thymidine kinase (ATP:thymidine), encoded by k141_65_62.
- Cytidine + UTP -> CMP + UDP + H+ in the cytosol. UTP cytidine 5'-phosphotransferase, encoded by k141_19_10.
- DCTP + Uridine -> DCDP + UMP + H+ in the cytosol. DCTP uridine 5'-phosphotransferase, encoded by k141_19_10.
- Uridine + UTP -> UDP + UMP + H+ in the cytosol. UTP uridine 5'-phosphotransferase, encoded by k141_19_10.
- ATP + Uridine -> ADP + UMP + H+ in the cytosol. Uridine kinase (ATP:Uridine), encoded by k141_19_10.
- GTP + Uridine -> GDP + UMP + H+ in the cytosol. Uridine kinase (GTP:Uridine), encoded by k141_19_10.
- ITP + Uridine -> IDP + UMP + H+ in the cytosol. Uridine kinase (ITP:Uridine), encoded by k141_19_10.
- Cytidine + ITP -> CMP + IDP + H+ in the cytosol. ITP cytidine 5'-phosphotransferase, encoded by k141_21_126.

Genes: k141_46_58, k141_5_79, k141_54_350, k141_0_99, k141_19_10, k141_20_31, k141_9_38, k141_54_185, k141_76_87, k141_0_241, k141_0_242, k141_5_387, k141_65_62, k141_12_14, k141_47_120, k141_11_9, k141_65_105, k141_5_57, k141_64_38, k141_21_126